Amino sugar and nucleotide sugar metabolism in Syntrophomonas sp. DTU018
Subsystem of 1671629.0 (lanl/friendlyNets), a genome-scale metabolic model of Syntrophomonas sp. DTU018. It holds 7 reactions and 6 genes.
The model file names no subsystems; reactions are grouped by the subsystem or pathway that their identifiers have in BiGG, VMH, KEGG or MetaCyc, so a group may be only a fragment of its pathway.

1. Acetyl-CoA:D-glucosamine-1-phosphate N-acetyltransferase (rxn03638_c0), EC 2.3.1.157
   D-Glucosamine1-phosphate + Acetyl-CoA => N-Acetyl-D-glucosamine1-phosphate + CoA + H+  (cytosol)
   Genes: HCF71763.1 and HCF71763.1

2. UTP:N-acetyl-alpha-D-glucosamine-1-phosphate uridylyltransferase (rxn00293_c0), EC 2.7.7.23
   UTP + N-Acetyl-D-glucosamine1-phosphate => PPi + UDP-N-acetylglucosamine  (cytosol)
   Genes: HCF71763.1 and HCF71763.1

3. Phosphoenolpyruvate:UDP-N-acetyl-D-glucosamine 1-carboxyvinyl-transferase (rxn00461_c0), EC 2.5.1.7
   UDP-N-acetylglucosamine + Phosphoenolpyruvate => UDP-N-acetylglucosamine enolpyruvate + Phosphate  (cytosol)
   Genes: HCF70722.1 or HCF71450.1

4. UDP-N-acetylmuramate:NADP+ oxidoreductase (rxn02285_c0), EC 1.1.1.158, 1.3.1.98
   NADPH + H+ + UDP-N-acetylglucosamine enolpyruvate => UDP-MurNAc + NADP  (cytosol)

5. UDP-N-acetyl-D-glucosamine 4-epimerase (rxn00295_c0), EC 5.1.3.2, 5.1.3.7
   UDP-N-acetylglucosamine => UDP-N-acetyl-D-galactosamine  (cytosol)

6. UDP-N-acetyl-D-glucosamine 2-epimerase (rxn00297_c0), EC 5.1.3.14
   UDP-N-acetylglucosamine => UDP-N-acetyl-D-mannosamine  (cytosol)

7. D-Glucosamine 1-phosphate 1,6-phosphomutase (rxn01485_c0), EC 5.4.2.10
   D-Glucosamine1-phosphate <=> D-Glucosamine phosphate  (cytosol)
   Genes: HCF70878.1 or HCF72006.1 or HCF70993.1